One subsystem of 1196181.4 (emmamglass/PATHGENN), a genome-scale metabolic model of Listeria monocytogenes serotype 1/2a str. 04-5457: 13 reactions and 26 genes.
The model file names no subsystems; reactions are grouped by the subsystem or pathway that their identifiers have in BiGG, VMH, KEGG or MetaCyc, so a group may be only a fragment of its pathway.
Identifiers like lmf:LMOf2365_1111 are KEGG genes, often of other species, which seem to stand in for this genome's matching genes.

1. (R)-S-Lactoylglutathione methylglyoxal-lyase (isomerizing), EC 4.4.1.5
   (R)-S-Lactoylglutathione ⇌ GSH + 2-Oxopropanal  (cytosol)
   Genes: lmf:LMOf2365_1111 or lmn:LM5578_2371 or lmn:LM5578_2070 or lmo:lmo0406 or lmon:LMOSLCC2376_1062 or pod:PODO_20160

2. Glyoxalase Ii, EC 3.1.2.6
   H2O + (R)-S-Lactoylglutathione ⇌ D-Lactate + GSH + H+  (cytosol)
   Genes: hals:D7D81_10885 or ttk:TST_0095 or phx:KGNDJEFE_00345 or gsn:YC6258_03385 or haxi:HAALTHF_35130n or asul:DFR86_10350 or myg:ASO20_01050 or lmo:lmo2167

3. 'malic' enzyme, EC 1.1.1.38, 1.1.1.39
   L-Malate + NAD ⇌ NADH + CO2 + Pyruvate  (cytosol)
   Genes: lmo:lmo1915

4. L-Lactate Dehydrogenase (Ferricytochrome), EC 1.1.2.3
   2 Cytochrome c3+ + L-Lactate ⇌ 2 Cytochrome c2+ + Pyruvate + 2 H+  (cytosol)
   Genes: spiu:SPICUR_03650

5. NTP:pyruvate O2-phosphotransferase, EC 2.7.1.40
   NTP + Pyruvate ⇌ NDP + Phosphoenolpyruvate + H+  (cytosol)
   Genes: lmo:lmo1570

6. Ppdk, EC 2.7.9.1
   ATP + Phosphate + Pyruvate → PPi + AMP + Phosphoenolpyruvate + 2 H+  (cytosol)
   Genes: lmn:LM5578_2069

7. Pyruvate:oxygen 2-oxidoreductase (phosphorylating), EC 1.2.3.3
   O2 + Phosphate + Pyruvate + H+ → Acetylphosphate + CO2 + H2O2  (cytosol)
   Genes: lmo:lmo0722

8. Acylphosphatase, EC 3.6.1.7
   H2O + Acetylphosphate → Phosphate + Acetate + H+  (cytosol)
   Genes: lmo:lmo1381

9. ATP:acetate adenylyltransferase, EC 6.2.1.1
   ATP + Acetate → Acetyl adenylate + PPi  (cytosol)
   Genes: lmn:LM5578_0140 or llm:llmg_0627

10. Acetyl Adenylate:Coa Acetyltransferase, EC 6.2.1.1
   CoA + Acetyl adenylate ⇌ AMP + Acetyl-CoA + H+  (cytosol)
   Genes: lmn:LM5578_0140 or llm:llmg_0627

11. Acetyl-CoA:propanoate CoA-transferase, EC 2.8.3.1
   Acetyl-CoA + Propionate ⇌ Acetate + Propionyl-CoA  (cytosol)
   Genes: lmn:LM5578_2375

12. Pyruvate Formate Lyase, EC 2.3.1.54
   CoA + Pyruvate ⇌ Acetyl-CoA + Formate  (cytosol)
   Genes: lmo:lmo1406 or lmo:lmo1917

13. ATP:pyruvate, water phosphotransferase, EC 2.7.9.2
   H2O + ATP + Pyruvate → Phosphate + AMP + Phosphoenolpyruvate + 3 H+  (cytosol)
   Genes: lmo:lmo0411

Subsystem: Pyruvate metabolism